Purine catabolism in Escherichia coli ETEC H10407
Subsystem of AGORA2 Escherichia coli ETEC H10407, a genome-scale metabolic model of Escherichia coli ETEC H10407, version 2.01. It holds 17 reactions and 25 genes.

reaction | equation | compartment | EC | gene rule | PMID
5AIZCDC: 5aizc decarboxylase | 5-amino-1-(5-phospho-D-ribosyl)imidazole-4-carboxylate + proton → 5-amino-1-(5-phospho-D-ribosyl)imidazole + Carbon dioxide | cytosol | 4.1.1.21 | (ETEC_RS03060 and ETEC_RS03065) or ETEC_RS03060 or ETEC_RS03065 | -
5HISAH: 5-Hydroxyisourate amidohydrolase | 5-Hydroxyisourate + Water ⇌ 5-Hydroxy-2-oxo-4-ureido-2,5-dihydro-1H-imidazole-5-carboxylate + proton | cytosol | - | ETEC_RS06175 or WP_000126534.1 | -
ADA: Adenosine Deaminase | Adenosine + Water + proton → Inosine + Ammonium | cytosol | 3.5.4.4 | WP_000567490.1 or ETEC_RS09035 | -
PUNP5: Purine-Nucleoside Phosphorylase (Inosine) | Inosine + hydrogenphosphate ⇌ Hypoxanthine + alpha-D-Ribose 1-phosphate | cytosol | 2.4.2.1, 2.4.2.15 | ETEC_RS25870 or ETEC_RS13720 or (WP_000084573.1 or WP_000224877.1) | -
PUNP6: Purine-Nucleoside Phosphorylase (Deoxyinosine) | Deoxyinosine + hydrogenphosphate ⇌ 2-Deoxy-D-ribose 1-phosphate + Hypoxanthine | cytosol | 2.4.2.1, 2.4.2.4 | ETEC_RS25870 or ETEC_RS13720 or (WP_000224877.1 or WP_000084573.1) | -
PUNP2: Purine-Nucleoside Phosphorylase (Deoxyadenosine) | 2-deoxyadenosine + hydrogenphosphate ⇌ 2-Deoxy-D-ribose 1-phosphate + Adenine | cytosol | 2.4.2.1 | ETEC_RS25870 or ETEC_RS13720 or (WP_000084573.1 or WP_000224877.1) | -
PUNP4: Purine-Nucleoside Phosphorylase (Deoxyguanosine) | Deoxyguanosine + hydrogenphosphate ⇌ 2-Deoxy-D-ribose 1-phosphate + Guanine | cytosol | 2.4.2.1, 2.4.2.4 | ETEC_RS25870 or ETEC_RS13720 or (WP_000224877.1 or WP_000084573.1) | -
GUAD: Guanine Deaminase | Guanine + Water + proton → Ammonium + Xanthine | cytosol | 3.5.4.3 | (ETEC_RS16720 or WP_001336279.1) or (WP_000567490.1 or ETEC_RS09035) | -
XPPTr: Xanthine phosphoribosyltransferase, reversible | Diphosphate + Xanthosine 5-phosphate ⇌ 5-Phospho-alpha-D-ribose 1-diphosphate + Xanthine | cytosol | 2.4.2.22, 2.4.2.8 | ETEC_RS00645 or ETEC_RS01400 or WP_001291990.1 | -
r0502: Xanthine:NAD+ Oxidoreductase | Water + Nicotinamide adenine dinucleotide + Xanthine → proton + Nicotinamide adenine dinucleotide - reduced + Urate | cytosol | 1.17.1.4 | ETEC_RS01860 or (ETEC_RS16635 and ETEC_RS16645 and ETEC_RS16640) | -
PUNP3: Purine-Nucleoside Phosphorylase (Guanosine) | Guanosine + hydrogenphosphate ⇌ Guanine + alpha-D-Ribose 1-phosphate | cytosol | 2.4.2.1, 2.4.2.15 | ETEC_RS25870 or ETEC_RS13720 or (WP_000224877.1 or WP_000084573.1) | -
PNSDOPRT: Purine nucleoside:orthophosphate ribosyltransferase | Nebularine + hydrogenphosphate ⇌ Purine + alpha-D-Ribose 1-phosphate | cytosol | - | WP_000224877.1 or WP_000084573.1 | -
ADNUC: adenosine hydrolase | Adenosine + Water → Adenine + D-ribose | cytosol | 3.2.2.8 | ETEC_RS00155 or ETEC_RS12520 | -
ALLTN: allantoinase | Allantoin + Water → allantoate + proton | cytosol | 3.5.2.5 | ETEC_RS03010 | -
NTD11: 5-Nucleotidase (IMP) | Water + IMP → Inosine + hydrogenphosphate | cytosol | 3.1.3.5, 3.1.3.99 | ETEC_RS02845 | -
URDGLYCD: ureidoglycolate dehydrogenase | Nicotinamide adenine dinucleotide + (-)-Ureidoglycolate → proton + Nicotinamide adenine dinucleotide - reduced + Oxalureate | cytosol | 1.1.1.154 | (ETEC_RS03035 or WP_000703918.1) or (ETEC_RS03035 or WP_000703918.1) | -
URDGLYCR: (S)-urdglyc[c]:nad[c]P+ oxidoreductase | Nicotinamide adenine dinucleotide phosphate + (-)-Ureidoglycolate ⇌ proton + Nicotinamide adenine dinucleotide phosphate - reduced + Oxalureate | cytosol | 1.1.1.154 | (WP_000703918.1 or ETEC_RS03035) or (ETEC_RS03035 or WP_000703918.1) | -

Genes: ETEC_RS03060, ETEC_RS03065, ETEC_RS06175, WP_000126534.1, WP_000567490.1, ETEC_RS09035, ETEC_RS00155, ETEC_RS12520, ETEC_RS03010, ETEC_RS16720, WP_001336279.1, ETEC_RS02845, WP_000224877.1, WP_000084573.1, ETEC_RS25870, ETEC_RS13720, ETEC_RS03035, WP_000703918.1, ETEC_RS00645, ETEC_RS01400, WP_001291990.1, ETEC_RS01860, ETEC_RS16635, ETEC_RS16645, ETEC_RS16640